One subsystem of KBase model GCF_000019725.1, a genome-scale metabolic model of Methylobacterium radiotolerans JCM 2831: 3 reactions and 9 genes.
The model file names no subsystems; reactions are grouped by the subsystem or pathway that their identifiers have in BiGG, VMH, KEGG or MetaCyc, so a group may be only a fragment of its pathway.

1. 2-phenylacetamide amidohydrolase, EC 3.5.1.4
   H2O + H+ + 2-Phenylacetamide ⇌ NH3 + PACT  (cytosol)
   Genes: MRAD2831_RS59175 and MRAD2831_RS53905

2. (S)-3-hydroxyacyl-CoA:NAD+ oxidoreductase, EC 1.1.1.157, 1.1.1.35
   NAD + 4 H+ + (3S)-3-Hydroxyadipyl-CoA ⇌ NADH + 3-Oxoadipyl-CoA  (cytosol)
   Genes: MRAD2831_RS37270 and MRAD2831_RS32045 and MRAD2831_RS38665 and MRAD2831_RS46355 and MRAD2831_RS41580

3. L-Phenylalanine:2-oxoglutarate aminotransferase, EC 2.6.1.1, 2.6.1.5, 2.6.1.57
   2-Oxoglutarate + L-Phenylalanine ⇌ L-Glutamate + Phenylpyruvate  (cytosol)
   Genes: MRAD2831_RS41265 or MRAD2831_RS48865

Genes: MRAD2831_RS59175, MRAD2831_RS53905, MRAD2831_RS37270, MRAD2831_RS32045, MRAD2831_RS38665, MRAD2831_RS46355, MRAD2831_RS41580, MRAD2831_RS41265, MRAD2831_RS48865

Subsystem: Phenylalanine metabolism